One subsystem of modelPP_Inulinase (edkerk/pcSecYeastSpecies), a genome-scale metabolic model of Komagataella phaffii GS115: 6212 reactions and 186 genes (part 23 of 29).
The model file names no subsystems; reactions are grouped by the subsystem or pathway that their identifiers have in BiGG, VMH, KEGG or MetaCyc, so a group may be only a fragment of its pathway.

4798. PAS chr4 0579 M8 GNG G4 mature GLER COPI formation Arf1p Gea2p Rer1p Erd2p Cop1p Sec26p Sec27p Sec21p Ret2p Sec28p Ret3p
   2 H2O [cytoplasm] + 2 GTP [cytoplasm] + PAS_chr4_0579_M8_GNG_G4_mature [Golgi] -> 2 H+ [cytoplasm] + 2 Phosphate [cytoplasm] + 2 GDP [cytoplasm] + PAS_chr4_0579_M8_GNG_G4_mature_COPI_G1 [cytoplasm]

4799. PAS chr4 0579 M8 GNG G4 mature GLER COPI uncoating and fission Rer1p Ret2p Cop1p Sec27p Sec21p Bet1p
   PAS_chr4_0579_M8_GNG_G4_mature_COPI_G1 [cytoplasm] -> PAS_chr4_0579_mature [endoplasmic reticulum]

4800. Importing PAS_chr4_0580 into m
   PAS_chr4_0580_peptide [cytoplasm] -> PAS_chr4_0580_peptide [mitochondrion]

4801. export PAS_chr4_0580 subunit from m
   PAS_chr4_0580_subunit [mitochondrion] -> PAS_chr4_0580_subunit [cytoplasm]

4802. Importing PAS_chr4_0587 into m
   PAS_chr4_0587_peptide [cytoplasm] -> PAS_chr4_0587_peptide [mitochondrion]

4803. export PAS_chr4_0587 subunit from m
   PAS_chr4_0587_subunit [mitochondrion] -> PAS_chr4_0587_subunit [cytoplasm]

4804. Importing PAS_chr4_0592 into m
   PAS_chr4_0592_peptide [cytoplasm] -> PAS_chr4_0592_peptide [mitochondrion]

4805. export PAS_chr4_0592 subunit from m
   PAS_chr4_0592_subunit [mitochondrion] -> PAS_chr4_0592_subunit [cytoplasm]

4806. PAS_chr4_0598_Post_translation_PSTA_sec_BIP_NEFS_complex
   14 H2O [cytoplasm] + 14 ATP [cytoplasm] + PAS_chr4_0598_translocate_3 [cytoplasm] -> 14 H+ [cytoplasm] + 14 Phosphate [cytoplasm] + 14 ADP [cytoplasm] + PAS_chr4_0598 [endoplasmic reticulum]

4807. PAS_chr4_0598_Signal peptidase
   H2O [cytoplasm] + PAS_chr4_0598_translocate_3 [cytoplasm] -> PAS_chr4_0598 [endoplasmic reticulum] + PAS_chr4_0598_sp [endoplasmic reticulum]

4808. PAS_chr4_0598_export sp to cytosol
   PAS_chr4_0598_sp [endoplasmic reticulum] -> PAS_chr4_0598_sp [cytoplasm]

4809. PAS_chr4_0598_Survaliancecplx formation of misfoled protein_Yos9p_Hrd1p_Hrd3p
   8 Ubiquitin_for_Transfer [cytoplasm] + PAS_chr4_0598_misf_G5 [endoplasmic reticulum] -> 8 Ubiquitin [cytoplasm] + PAS_chr4_0598_misf_G6 [cytoplasm]

4810. PAS_chr4_0598_COPII_common_ERGLA_Sec12p_Sar1p_Sec23p_Sec24p_Erv29p COPII formation
   PAS_chr4_0598_COP_coated [endoplasmic reticulum] -> PAS_chr4_0598_COP_coated [cytoplasm]

4811. PAS_chr4_0598_COPII_common_ERGLA_Ypt1p_Uso1p_Bet3p_Bet5p_Trs20p_Trs23p_Trs31p_Trs33p COPII fusion
   H2O [cytoplasm] + GTP [cytoplasm] + PAS_chr4_0598_COP_coated [cytoplasm] -> H+ [cytoplasm] + Phosphate [cytoplasm] + GDP [cytoplasm] + PAS_chr4_0598 [Golgi]

4812. PAS chr4 0598 mature GLER COPI formation Arf1p Gea2p Rer1p Erd2p Cop1p Sec26p Sec27p Sec21p Ret2p Sec28p Ret3p
   2 H2O [cytoplasm] + 2 GTP [cytoplasm] + PAS_chr4_0598_mature [Golgi] -> 2 H+ [cytoplasm] + 2 Phosphate [cytoplasm] + 2 GDP [cytoplasm] + PAS_chr4_0598_mature_COPI_G1 [cytoplasm]

4813. PAS chr4 0598 mature GLER COPI uncoating and fission Rer1p Ret2p Cop1p Sec27p Sec21p Bet1p
   PAS_chr4_0598_mature_COPI_G1 [cytoplasm] -> PAS_chr4_0598_mature [endoplasmic reticulum]

4814. PAS_chr4_0610_Post_translation_PSTA_sec_BIP_NEFS_complex
   8 H2O [cytoplasm] + 8 ATP [cytoplasm] + PAS_chr4_0610_translocate_3 [cytoplasm] -> 8 H+ [cytoplasm] + 8 Phosphate [cytoplasm] + 8 ADP [cytoplasm] + PAS_chr4_0610 [endoplasmic reticulum]

4815. PAS_chr4_0610_Signal peptidase
   H2O [cytoplasm] + PAS_chr4_0610_translocate_3 [cytoplasm] -> PAS_chr4_0610 [endoplasmic reticulum] + PAS_chr4_0610_sp [endoplasmic reticulum]

4816. PAS_chr4_0610_export sp to cytosol
   PAS_chr4_0610_sp [endoplasmic reticulum] -> PAS_chr4_0610_sp [cytoplasm]

4817. PAS chr4 0610 GPI G6 ERADM sec Sbh1p Sss1p Ssh1p Cdc48p Ubx2p Ufd1p Npl4p complex
   8 Ubiquitin_for_Transfer [cytoplasm] + PAS_chr4_0610_GPI_G6_misf_G5 [endoplasmic reticulum] -> 8 Ubiquitin [cytoplasm] + PAS_chr4_0610_GPI_G6_misf_G6 [cytoplasm]

4818. PAS_chr4_0610_GPI_G6_COPII_GPI_ERGLB_Sec13p_Sec31p_Sec16p_Sed4p_Sec5p_Sec17p COPII formation
   PAS_chr4_0610_GPI_G6_GPI_G1_COP [endoplasmic reticulum] -> PAS_chr4_0610_GPI_G6_GPI_G2_COP [cytoplasm]

4819. PAS_chr4_0610_GPI_G6_COPII_GPI_ERGLB_Ypt1p_Uso1p_Bet3p_Bet5p_Trs20p_Trs23p_Trs31p_Trs33p_complex COPII fusion
   H2O [cytoplasm] + GTP [cytoplasm] + PAS_chr4_0610_GPI_G6_GPI_G2_COP [cytoplasm] -> H+ [cytoplasm] + Phosphate [cytoplasm] + GDP [cytoplasm] + PAS_chr4_0610_GPI_G6 [Golgi]

4820. PAS chr4 0610 GPI G6 mature GLER COPI formation Arf1p Gea2p Rer1p Erd2p Cop1p Sec26p Sec27p Sec21p Ret2p Sec28p Ret3p
   2 H2O [cytoplasm] + 2 GTP [cytoplasm] + PAS_chr4_0610_GPI_G6_mature [Golgi] -> 2 H+ [cytoplasm] + 2 Phosphate [cytoplasm] + 2 GDP [cytoplasm] + PAS_chr4_0610_GPI_G6_mature_COPI_G1 [cytoplasm]

4821. PAS chr4 0610 GPI G6 mature GLER COPI uncoating and fission Rer1p Ret2p Cop1p Sec27p Sec21p Bet1p
   PAS_chr4_0610_GPI_G6_mature_COPI_G1 [cytoplasm] -> PAS_chr4_0610_mature [endoplasmic reticulum]

4822. PAS_chr4_0610_GPI_G6_mature_GLER3_final demand
   PAS_chr4_0610_mature [endoplasmic reticulum] -> PAS_chr4_0610_folding [endoplasmic reticulum membrane]

4823. PAS_chr4_0621_Post_translation_PSTA_sec_BIP_NEFS_complex
   20 H2O [cytoplasm] + 20 ATP [cytoplasm] + PAS_chr4_0621_translocate_3 [cytoplasm] -> 20 H+ [cytoplasm] + 20 Phosphate [cytoplasm] + 20 ADP [cytoplasm] + PAS_chr4_0621 [endoplasmic reticulum]

4824. PAS_chr4_0621_Signal peptidase
   H2O [cytoplasm] + PAS_chr4_0621_translocate_3 [cytoplasm] -> PAS_chr4_0621 [endoplasmic reticulum] + PAS_chr4_0621_sp [endoplasmic reticulum]

4825. PAS_chr4_0621_export sp to cytosol
   PAS_chr4_0621_sp [endoplasmic reticulum] -> PAS_chr4_0621_sp [cytoplasm]

4826. PAS_chr4_0621_M9_Survaliancecplx formation of misfoled protein_Yos9p_Hrd1p_Hrd3p
   8 Ubiquitin_for_Transfer [cytoplasm] + PAS_chr4_0621_M9_misf_G5 [endoplasmic reticulum] -> 8 Ubiquitin [cytoplasm] + PAS_chr4_0621_M9_misf_G6 [cytoplasm]

4827. PAS chr4 0621 M9 ERAD sec Dsk2p Rad23p Png1p Uba1p complex
   PAS_chr4_0621_M9_misf_G6 [cytoplasm] -> 6 N-Acetyl-D-glucosamine 1-phosphate [cytoplasm] + 21 D-Mannose [endoplasmic reticulum] + PAS_chr4_0621_misfolding [cytoplasm]

4828. PAS_chr4_0621_M8_COPII_common_ERGLA_Sec12p_Sar1p_Sec23p_Sec24p_Erv29p COPII formation
   PAS_chr4_0621_M8_COP_coated [endoplasmic reticulum] -> PAS_chr4_0621_M8_COP_coated [cytoplasm]

4829. PAS_chr4_0621_M8_COPII_common_ERGLA_Ypt1p_Uso1p_Bet3p_Bet5p_Trs20p_Trs23p_Trs31p_Trs33p COPII fusion
   H2O [cytoplasm] + GTP [cytoplasm] + PAS_chr4_0621_M8_COP_coated [cytoplasm] -> H+ [cytoplasm] + Phosphate [cytoplasm] + GDP [cytoplasm] + PAS_chr4_0621_M8 [Golgi]

4830. PAS chr4 0621 M8 GNG G4 mature HDSVI Arf1p Pep12p Swa2p Chc1p Clc1p Apl4p Apl2p Apm1p Aps1p
   H2O [cytoplasm] + GTP [cytoplasm] + PAS_chr4_0621_M8_GNG_G4_mature [Golgi] -> H+ [cytoplasm] + Phosphate [cytoplasm] + GDP [cytoplasm] + PAS_chr4_0621_M8_GNG_G4_mature [cell envelope]

4831. PAS chr4 0621 M8 GNG G4 mature HDSVII Vps1p Chc1p Clc1p
   H2O [cytoplasm] + GTP [cytoplasm] + PAS_chr4_0621_M8_GNG_G4_mature [cell envelope] -> H+ [cytoplasm] + Phosphate [cytoplasm] + GDP [cytoplasm] + PAS_chr4_0621_folding [extracellular]

4832. MAOX_no_2_fwd_complex_formation
   PAS_chr4_0621_folding [extracellular] -> MAOX_no_2_fwd_complex [cytoplasm]

4833. 13DAMPPO_no_2_fwd_complex_formation
   PAS_chr4_0621_folding [extracellular] -> 13DAMPPO_no_2_fwd_complex [cytoplasm]

4834. PAOX_no_2_fwd_complex_formation
   PAS_chr4_0621_folding [extracellular] -> PAOX_no_2_fwd_complex [cytoplasm]

4835. Importing PAS_chr4_0645 into m
   PAS_chr4_0645_peptide [cytoplasm] -> PAS_chr4_0645_peptide [mitochondrion]

4836. export PAS_chr4_0645 subunit from m
   PAS_chr4_0645_subunit [mitochondrion] -> PAS_chr4_0645_subunit [cytoplasm]

4837. PAS_chr4_0652_Post_translation_PSTA_sec_BIP_NEFS_complex
   6 H2O [cytoplasm] + 6 ATP [cytoplasm] + PAS_chr4_0652_translocate_3 [cytoplasm] -> 6 H+ [cytoplasm] + 6 Phosphate [cytoplasm] + 6 ADP [cytoplasm] + PAS_chr4_0652 [endoplasmic reticulum]

4838. PAS_chr4_0652_Signal peptidase
   H2O [cytoplasm] + PAS_chr4_0652_translocate_3 [cytoplasm] -> PAS_chr4_0652 [endoplasmic reticulum] + PAS_chr4_0652_sp [endoplasmic reticulum]

4839. PAS_chr4_0652_export sp to cytosol
   PAS_chr4_0652_sp [endoplasmic reticulum] -> PAS_chr4_0652_sp [cytoplasm]

4840. PAS chr4 0652 OG M1 M9 ERADM sec Sbh1p Sss1p Ssh1p Cdc48p Ubx2p Ufd1p Npl4p complex
   8 Ubiquitin_for_Transfer [cytoplasm] + PAS_chr4_0652_OG_M1_M9_misf_G5 [endoplasmic reticulum] -> 8 Ubiquitin [cytoplasm] + PAS_chr4_0652_OG_M1_M9_misf_G6 [cytoplasm]

4841. PAS chr4 0652 OG M1 M9 ERAD sec Dsk2p Rad23p Png1p Uba1p complex
   PAS_chr4_0652_OG_M1_M9_misf_G6 [cytoplasm] -> 2 N-Acetyl-D-glucosamine 1-phosphate [cytoplasm] + 8 D-Mannose [endoplasmic reticulum] + PAS_chr4_0652_misfolding [cytoplasm]

4842. PAS_chr4_0652_OG_M1_M8_COPII_common_ERGLA_Sec12p_Sar1p_Sec23p_Sec24p_Erv29p COPII formation
   PAS_chr4_0652_OG_M1_M8_COP_coated [endoplasmic reticulum] -> PAS_chr4_0652_OG_M1_M8_COP_coated [cytoplasm]

4843. PAS_chr4_0652_OG_M1_M8_COPII_common_ERGLA_Ypt1p_Uso1p_bug1p_Bet3p_Bet5p_Trs20p_Trs23p_Trs31p_Trs33p COPII fusion
   H2O [cytoplasm] + GTP [cytoplasm] + PAS_chr4_0652_OG_M1_M8_COP_coated [cytoplasm] -> H+ [cytoplasm] + Phosphate [cytoplasm] + GDP [cytoplasm] + PAS_chr4_0652_OG_M1_M8 [Golgi]

4844. PAS chr4 0652 OG M1 M8 GNG G4 GOG G1 mature GLER COPI formation Arf1p Gea2p Rer1p Erd2p Cop1p Sec26p Sec27p Sec21p Ret2p Sec28p Ret3p
   2 H2O [cytoplasm] + 2 GTP [cytoplasm] + PAS_chr4_0652_OG_M1_M8_GNG_G4_GOG_G1_mature [Golgi] -> 2 H+ [cytoplasm] + 2 Phosphate [cytoplasm] + 2 GDP [cytoplasm] + PAS_chr4_0652_OG_M1_M8_GNG_G4_GOG_G1_mature_COPI_G1 [cytoplasm]

4845. PAS chr4 0652 OG M1 M8 GNG G4 GOG G1 mature GLER COPI uncoating and fission Rer1p Ret2p Cop1p Sec27p Sec21p Bet1p
   PAS_chr4_0652_OG_M1_M8_GNG_G4_GOG_G1_mature_COPI_G1 [cytoplasm] -> PAS_chr4_0652_mature [endoplasmic reticulum]

4846. PAS_chr4_0652_OG_M1_M8_GNG_G4_GOG_G1_mature_GLER3_final demand
   PAS_chr4_0652_mature [endoplasmic reticulum] -> PAS_chr4_0652_folding [endoplasmic reticulum membrane]

4847. H6ET3er_no_2_fwd_complex_formation
   PAS_chr4_0652_folding [endoplasmic reticulum membrane] -> H6ET3er_no_2_fwd_complex [cytoplasm]

4848. PAS_chr4_0662_Post_translation_PSTA_sec_BIP_NEFS_complex
   32 H2O [cytoplasm] + 32 ATP [cytoplasm] + PAS_chr4_0662_translocate_3 [cytoplasm] -> 32 H+ [cytoplasm] + 32 Phosphate [cytoplasm] + 32 ADP [cytoplasm] + PAS_chr4_0662 [endoplasmic reticulum]

4849. PAS_chr4_0662_Signal peptidase
   H2O [cytoplasm] + PAS_chr4_0662_translocate_3 [cytoplasm] -> PAS_chr4_0662 [endoplasmic reticulum] + PAS_chr4_0662_sp [endoplasmic reticulum]

4850. PAS_chr4_0662_export sp to cytosol
   PAS_chr4_0662_sp [endoplasmic reticulum] -> PAS_chr4_0662_sp [cytoplasm]

4851. PAS_chr4_0662_OG_M1_M9_Survaliancecplx formation of misfoled protein_Yos9p_Hrd1p_Hrd3p
   8 Ubiquitin_for_Transfer [cytoplasm] + PAS_chr4_0662_OG_M1_M9_misf_G5 [endoplasmic reticulum] -> 8 Ubiquitin [cytoplasm] + PAS_chr4_0662_OG_M1_M9_misf_G6 [cytoplasm]

4852. PAS chr4 0662 OG M1 M9 ERAD sec Dsk2p Rad23p Png1p Uba1p complex
   PAS_chr4_0662_OG_M1_M9_misf_G6 [cytoplasm] -> 2 N-Acetyl-D-glucosamine 1-phosphate [cytoplasm] + 8 D-Mannose [endoplasmic reticulum] + PAS_chr4_0662_misfolding [cytoplasm]

4853. PAS_chr4_0662_OG_M1_M8_COPII_common_ERGLA_Sec12p_Sar1p_Sec23p_Sec24p_Erv29p COPII formation
   PAS_chr4_0662_OG_M1_M8_COP_coated [endoplasmic reticulum] -> PAS_chr4_0662_OG_M1_M8_COP_coated [cytoplasm]

4854. PAS_chr4_0662_OG_M1_M8_COPII_common_ERGLA_Ypt1p_Uso1p_bug1p_Bet3p_Bet5p_Trs20p_Trs23p_Trs31p_Trs33p COPII fusion
   H2O [cytoplasm] + GTP [cytoplasm] + PAS_chr4_0662_OG_M1_M8_COP_coated [cytoplasm] -> H+ [cytoplasm] + Phosphate [cytoplasm] + GDP [cytoplasm] + PAS_chr4_0662_OG_M1_M8 [Golgi]

4855. PAS chr4 0662 OG M1 M8 GNG G4 GOG G1 mature LDSV Arf1p Sec3p Sec5p Sec6p Sec8p Sec10p Sec15p Exo70p Exo84p Sec4p Chc1p Clc1p
   H2O [cytoplasm] + GTP [cytoplasm] + PAS_chr4_0662_OG_M1_M8_GNG_G4_GOG_G1_mature [Golgi] -> H+ [cytoplasm] + Phosphate [cytoplasm] + GDP [cytoplasm] + PAS_chr4_0662_folding [cell envelope]

4856. NTP1g_no_2_fwd_complex_formation
   PAS_chr4_0662_folding [cell envelope] -> NTP1g_no_2_fwd_complex [cytoplasm]

4857. Importing PAS_chr4_0674 into vm
   PAS_chr4_0674_peptide [cytoplasm] -> PAS_chr4_0674_peptide [vacuolar membrane]

4858. export PAS_chr4_0674 subunit from vm
   PAS_chr4_0674_subunit [vacuolar membrane] -> PAS_chr4_0674_subunit [cytoplasm]

4859. Importing PAS_chr4_0688 into m
   PAS_chr4_0688_peptide [cytoplasm] -> PAS_chr4_0688_peptide [mitochondrion]

4860. export PAS_chr4_0688 subunit from m
   PAS_chr4_0688_subunit [mitochondrion] -> PAS_chr4_0688_subunit [cytoplasm]

4861. Importing PAS_chr4_0691 into m
   PAS_chr4_0691_peptide [cytoplasm] -> PAS_chr4_0691_peptide [mitochondrion]

4862. export PAS_chr4_0691 subunit from m
   PAS_chr4_0691_subunit [mitochondrion] -> PAS_chr4_0691_subunit [cytoplasm]

4863. PAS_chr4_0692 Signal peptidase
   H2O [cytoplasm] + PAS_chr4_0692_translocate_3 [cytoplasm] -> PAS_chr4_0692 [endoplasmic reticulum] + PAS_chr4_0692_sp [endoplasmic reticulum]

4864. PAS_chr4_0692_export sp to cytosol
   PAS_chr4_0692_sp [endoplasmic reticulum] -> PAS_chr4_0692_sp [cytoplasm]

4865. PAS_chr4_0692_M9_Survaliancecplx formation of misfoled protein_Yos9p_Hrd1p_Hrd3p
   8 Ubiquitin_for_Transfer [cytoplasm] + PAS_chr4_0692_M9_misf_G5 [endoplasmic reticulum] -> 8 Ubiquitin [cytoplasm] + PAS_chr4_0692_M9_misf_G6 [cytoplasm]

4866. PAS chr4 0692 M9 ERAD sec Dsk2p Rad23p Png1p Uba1p complex
   PAS_chr4_0692_M9_misf_G6 [cytoplasm] -> 4 N-Acetyl-D-glucosamine 1-phosphate [cytoplasm] + 14 D-Mannose [endoplasmic reticulum] + PAS_chr4_0692_misfolding [cytoplasm]

4867. PAS_chr4_0692_M8_COPII_common_ERGLA_Sec12p_Sar1p_Sec23p_Sec24p_Erv29p COPII formation
   PAS_chr4_0692_M8_COP_coated [endoplasmic reticulum] -> PAS_chr4_0692_M8_COP_coated [cytoplasm]

4868. PAS_chr4_0692_M8_COPII_common_ERGLA_Ypt1p_Uso1p_bug1p_Bet3p_Bet5p_Trs20p_Trs23p_Trs31p_Trs33p COPII fusion
   H2O [cytoplasm] + GTP [cytoplasm] + PAS_chr4_0692_M8_COP_coated [cytoplasm] -> H+ [cytoplasm] + Phosphate [cytoplasm] + GDP [cytoplasm] + PAS_chr4_0692_M8 [Golgi]

4869. PAS chr4 0692 M8 GNG G4 mature LDSV Arf1p Sec3p Sec5p Sec6p Sec8p Sec10p Sec15p Exo70p Exo84p Sec4p Chc1p Clc1p
   H2O [cytoplasm] + GTP [cytoplasm] + PAS_chr4_0692_M8_GNG_G4_mature [Golgi] -> H+ [cytoplasm] + Phosphate [cytoplasm] + GDP [cytoplasm] + PAS_chr4_0692_folding [cell envelope]

4870. 13BGHe_no_2_fwd_complex_formation
   PAS_chr4_0692_folding [cell envelope] -> 13BGHe_no_2_fwd_complex [cytoplasm]

4871. 13BGH_no_3_fwd_complex_formation
   PAS_chr4_0692_folding [cell envelope] -> 13BGH_no_3_fwd_complex [cytoplasm]

4872. Importing PAS_chr4_0697 into n
   PAS_chr4_0697_peptide [cytoplasm] -> PAS_chr4_0697_peptide [nucleus]

4873. export PAS_chr4_0697 subunit from n
   PAS_chr4_0697_subunit [nucleus] -> PAS_chr4_0697_subunit [cytoplasm]

4874. Importing PAS_chr4_0705 into m
   PAS_chr4_0705_peptide [cytoplasm] -> PAS_chr4_0705_peptide [mitochondrion]

4875. export PAS_chr4_0705 subunit from m
   PAS_chr4_0705_subunit [mitochondrion] -> PAS_chr4_0705_subunit [cytoplasm]

4876. PAS_chr4_0712_Post_translation_PSTA_sec_BIP_NEFS_complex
   12 H2O [cytoplasm] + 12 ATP [cytoplasm] + PAS_chr4_0712_translocate_3 [cytoplasm] -> 12 H+ [cytoplasm] + 12 Phosphate [cytoplasm] + 12 ADP [cytoplasm] + PAS_chr4_0712 [endoplasmic reticulum]

4877. PAS_chr4_0712_Signal peptidase
   H2O [cytoplasm] + PAS_chr4_0712_translocate_3 [cytoplasm] -> PAS_chr4_0712 [endoplasmic reticulum] + PAS_chr4_0712_sp [endoplasmic reticulum]

4878. PAS_chr4_0712_export sp to cytosol
   PAS_chr4_0712_sp [endoplasmic reticulum] -> PAS_chr4_0712_sp [cytoplasm]

4879. PAS chr4 0712 OG M1 ERADM sec Sbh1p Sss1p Ssh1p Cdc48p Ubx2p Ufd1p Npl4p complex
   8 Ubiquitin_for_Transfer [cytoplasm] + PAS_chr4_0712_OG_M1_misf_G5 [endoplasmic reticulum] -> 8 Ubiquitin [cytoplasm] + PAS_chr4_0712_OG_M1_misf_G6 [cytoplasm]

4880. PAS chr4 0712 OG M1 ERAD sec Dsk2p Rad23p Png1p Uba1p complex
   PAS_chr4_0712_OG_M1_misf_G6 [cytoplasm] -> 2 D-Mannose [endoplasmic reticulum] + PAS_chr4_0712_misfolding [cytoplasm]

4881. PAS_chr4_0712_OG_M1_COPII_common_ERGLA_Sec12p_Sar1p_Sec23p_Sec24p_Erv29p COPII formation
   PAS_chr4_0712_OG_M1_COP_coated [endoplasmic reticulum] -> PAS_chr4_0712_OG_M1_COP_coated [cytoplasm]

4882. PAS_chr4_0712_OG_M1_COPII_common_ERGLA_Ypt1p_Uso1p_bug1p_Bet3p_Bet5p_Trs20p_Trs23p_Trs31p_Trs33p COPII fusion
   H2O [cytoplasm] + GTP [cytoplasm] + PAS_chr4_0712_OG_M1_COP_coated [cytoplasm] -> H+ [cytoplasm] + Phosphate [cytoplasm] + GDP [cytoplasm] + PAS_chr4_0712_OG_M1 [Golgi]

4883. PAS chr4 0712 OG M1 GOG G1 mature GLER COPI formation Arf1p Gea2p Rer1p Erd2p Cop1p Sec26p Sec27p Sec21p Ret2p Sec28p Ret3p
   2 H2O [cytoplasm] + 2 GTP [cytoplasm] + PAS_chr4_0712_OG_M1_GOG_G1_mature [Golgi] -> 2 H+ [cytoplasm] + 2 Phosphate [cytoplasm] + 2 GDP [cytoplasm] + PAS_chr4_0712_OG_M1_GOG_G1_mature_COPI_G1 [cytoplasm]

4884. PAS chr4 0712 OG M1 GOG G1 mature GLER COPI uncoating and fission Rer1p Ret2p Cop1p Sec27p Sec21p Bet1p
   PAS_chr4_0712_OG_M1_GOG_G1_mature_COPI_G1 [cytoplasm] -> PAS_chr4_0712_mature [endoplasmic reticulum]

4885. PAS_chr4_0712_OG_M1_GOG_G1_mature_GLER3_final demand
   PAS_chr4_0712_mature [endoplasmic reticulum] -> PAS_chr4_0712_folding [endoplasmic reticulum membrane]

4886. DOLPMT1_no_1_fwd_complex_formation
   PAS_chr4_0712_folding [endoplasmic reticulum membrane] -> DOLPMT1_no_1_fwd_complex [cytoplasm]

4887. PAS_chr4_0732_Post_translation_PSTA_sec_BIP_NEFS_complex
   29 H2O [cytoplasm] + 29 ATP [cytoplasm] + PAS_chr4_0732_translocate_3 [cytoplasm] -> 29 H+ [cytoplasm] + 29 Phosphate [cytoplasm] + 29 ADP [cytoplasm] + PAS_chr4_0732 [endoplasmic reticulum]

4888. PAS_chr4_0732_Signal peptidase
   H2O [cytoplasm] + PAS_chr4_0732_translocate_3 [cytoplasm] -> PAS_chr4_0732 [endoplasmic reticulum] + PAS_chr4_0732_sp [endoplasmic reticulum]

4889. PAS_chr4_0732_export sp to cytosol
   PAS_chr4_0732_sp [endoplasmic reticulum] -> PAS_chr4_0732_sp [cytoplasm]

4890. PAS_chr4_0732_M9_Survaliancecplx formation of misfoled protein_Yos9p_Hrd1p_Hrd3p
   8 Ubiquitin_for_Transfer [cytoplasm] + PAS_chr4_0732_M9_misf_G5 [endoplasmic reticulum] -> 8 Ubiquitin [cytoplasm] + PAS_chr4_0732_M9_misf_G6 [cytoplasm]

4891. PAS chr4 0732 M9 ERAD sec Dsk2p Rad23p Png1p Uba1p complex
   PAS_chr4_0732_M9_misf_G6 [cytoplasm] -> 2 N-Acetyl-D-glucosamine 1-phosphate [cytoplasm] + 7 D-Mannose [endoplasmic reticulum] + PAS_chr4_0732_misfolding [cytoplasm]

4892. PAS_chr4_0732_M8_COPII_common_ERGLA_Sec12p_Sar1p_Sec23p_Sec24p_Erv29p COPII formation
   PAS_chr4_0732_M8_COP_coated [endoplasmic reticulum] -> PAS_chr4_0732_M8_COP_coated [cytoplasm]

4893. PAS_chr4_0732_M8_COPII_common_ERGLA_Ypt1p_Uso1p_bug1p_Bet3p_Bet5p_Trs20p_Trs23p_Trs31p_Trs33p COPII fusion
   H2O [cytoplasm] + GTP [cytoplasm] + PAS_chr4_0732_M8_COP_coated [cytoplasm] -> H+ [cytoplasm] + Phosphate [cytoplasm] + GDP [cytoplasm] + PAS_chr4_0732_M8 [Golgi]

4894. PAS chr4 0732 M8 GNG G4 mature transportFromGolgiToOthercompartment
   PAS_chr4_0732_M8_GNG_G4_mature [Golgi] -> PAS_chr4_0732_folding [Golgi membrane]

4895. NTP1_no_25_fwd_complex_formation
   PAS_chr4_0419_folding [nucleus] + PAS_chr4_0732_folding [Golgi membrane] -> NTP1_no_25_fwd_complex [cytoplasm]

4896. Importing PAS_chr4_0733 into m
   PAS_chr4_0733_peptide [cytoplasm] -> PAS_chr4_0733_peptide [mitochondrion]

4897. export PAS_chr4_0733 subunit from m
   PAS_chr4_0733_subunit [mitochondrion] -> PAS_chr4_0733_subunit [cytoplasm]

4898. Importing PAS_chr4_0735 into n
   PAS_chr4_0735_peptide [cytoplasm] -> PAS_chr4_0735_peptide [nucleus]

4899. export PAS_chr4_0735 subunit from n
   PAS_chr4_0735_subunit [nucleus] -> PAS_chr4_0735_subunit [cytoplasm]

4900. PAS_chr4_0737_Post_translation_PSTA_sec_BIP_NEFS_complex
   8 H2O [cytoplasm] + 8 ATP [cytoplasm] + PAS_chr4_0737_translocate_3 [cytoplasm] -> 8 H+ [cytoplasm] + 8 Phosphate [cytoplasm] + 8 ADP [cytoplasm] + PAS_chr4_0737 [endoplasmic reticulum]

4901. PAS_chr4_0737_Signal peptidase
   H2O [cytoplasm] + PAS_chr4_0737_translocate_3 [cytoplasm] -> PAS_chr4_0737 [endoplasmic reticulum] + PAS_chr4_0737_sp [endoplasmic reticulum]

4902. PAS_chr4_0737_export sp to cytosol
   PAS_chr4_0737_sp [endoplasmic reticulum] -> PAS_chr4_0737_sp [cytoplasm]

4903. PAS_chr4_0737_OG_M1_M9_Survaliancecplx formation of misfoled protein_Yos9p_Hrd1p_Hrd3p
   8 Ubiquitin_for_Transfer [cytoplasm] + PAS_chr4_0737_OG_M1_M9_misf_G5 [endoplasmic reticulum] -> 8 Ubiquitin [cytoplasm] + PAS_chr4_0737_OG_M1_M9_misf_G6 [cytoplasm]

4904. PAS chr4 0737 OG M1 M9 ERAD sec Dsk2p Rad23p Png1p Uba1p complex
   PAS_chr4_0737_OG_M1_M9_misf_G6 [cytoplasm] -> 2 N-Acetyl-D-glucosamine 1-phosphate [cytoplasm] + 8 D-Mannose [endoplasmic reticulum] + PAS_chr4_0737_misfolding [cytoplasm]

4905. PAS_chr4_0737_OG_M1_M8_COPII_common_ERGLA_Sec12p_Sar1p_Sec23p_Sec24p_Erv29p COPII formation
   PAS_chr4_0737_OG_M1_M8_COP_coated [endoplasmic reticulum] -> PAS_chr4_0737_OG_M1_M8_COP_coated [cytoplasm]

4906. PAS_chr4_0737_OG_M1_M8_COPII_common_ERGLA_Ypt1p_Uso1p_bug1p_Bet3p_Bet5p_Trs20p_Trs23p_Trs31p_Trs33p COPII fusion
   H2O [cytoplasm] + GTP [cytoplasm] + PAS_chr4_0737_OG_M1_M8_COP_coated [cytoplasm] -> H+ [cytoplasm] + Phosphate [cytoplasm] + GDP [cytoplasm] + PAS_chr4_0737_OG_M1_M8 [Golgi]

4907. PAS chr4 0737 OG M1 M8 GNG G4 GOG G1 mature transportFromGolgiToOthercompartment
   PAS_chr4_0737_OG_M1_M8_GNG_G4_GOG_G1_mature [Golgi] -> PAS_chr4_0737_folding [mitochondrion]

4908. C22STDSx_no_3_fwd_complex_formation
   PAS_chr4_0737_folding [mitochondrion] -> C22STDSx_no_3_fwd_complex [cytoplasm]

4909. LNS14DMx_no_3_fwd_complex_formation
   PAS_chr4_0737_folding [mitochondrion] -> LNS14DMx_no_3_fwd_complex [cytoplasm]

4910. C24STRer_no_2_fwd_complex_formation
   PAS_chr4_0737_folding [mitochondrion] -> C24STRer_no_2_fwd_complex [cytoplasm]

4911. SQLErx_no_3_fwd_complex_formation
   PAS_chr4_0737_folding [mitochondrion] -> SQLErx_no_3_fwd_complex [cytoplasm]

4912. PAS_chr4_0743_Post_translation_PSTA_sec_BIP_NEFS_complex
   10 H2O [cytoplasm] + 10 ATP [cytoplasm] + PAS_chr4_0743_translocate_3 [cytoplasm] -> 10 H+ [cytoplasm] + 10 Phosphate [cytoplasm] + 10 ADP [cytoplasm] + PAS_chr4_0743 [endoplasmic reticulum]

4913. PAS_chr4_0743_Signal peptidase
   H2O [cytoplasm] + PAS_chr4_0743_translocate_3 [cytoplasm] -> PAS_chr4_0743 [endoplasmic reticulum] + PAS_chr4_0743_sp [endoplasmic reticulum]

4914. PAS_chr4_0743_export sp to cytosol
   PAS_chr4_0743_sp [endoplasmic reticulum] -> PAS_chr4_0743_sp [cytoplasm]

4915. PAS chr4 0743 M9 ERADM sec Sbh1p Sss1p Ssh1p Cdc48p Ubx2p Ufd1p Npl4p complex
   8 Ubiquitin_for_Transfer [cytoplasm] + PAS_chr4_0743_M9_misf_G5 [endoplasmic reticulum] -> 8 Ubiquitin [cytoplasm] + PAS_chr4_0743_M9_misf_G6 [cytoplasm]

4916. PAS chr4 0743 M9 ERAD sec Dsk2p Rad23p Png1p Uba1p complex
   PAS_chr4_0743_M9_misf_G6 [cytoplasm] -> 4 N-Acetyl-D-glucosamine 1-phosphate [cytoplasm] + 14 D-Mannose [endoplasmic reticulum] + PAS_chr4_0743_misfolding [cytoplasm]

4917. PAS_chr4_0743_M8_COPII_common_ERGLA_Sec12p_Sar1p_Sec23p_Sec24p_Erv29p COPII formation
   PAS_chr4_0743_M8_COP_coated [endoplasmic reticulum] -> PAS_chr4_0743_M8_COP_coated [cytoplasm]

4918. PAS_chr4_0743_M8_COPII_common_ERGLA_Ypt1p_Uso1p_bug1p_Bet3p_Bet5p_Trs20p_Trs23p_Trs31p_Trs33p COPII fusion
   H2O [cytoplasm] + GTP [cytoplasm] + PAS_chr4_0743_M8_COP_coated [cytoplasm] -> H+ [cytoplasm] + Phosphate [cytoplasm] + GDP [cytoplasm] + PAS_chr4_0743_M8 [Golgi]

4919. PAS chr4 0743 M8 GNG G4 mature GLER COPI formation Arf1p Gea2p Rer1p Erd2p Cop1p Sec26p Sec27p Sec21p Ret2p Sec28p Ret3p
   2 H2O [cytoplasm] + 2 GTP [cytoplasm] + PAS_chr4_0743_M8_GNG_G4_mature [Golgi] -> 2 H+ [cytoplasm] + 2 Phosphate [cytoplasm] + 2 GDP [cytoplasm] + PAS_chr4_0743_M8_GNG_G4_mature_COPI_G1 [cytoplasm]

4920. PAS chr4 0743 M8 GNG G4 mature GLER COPI uncoating and fission Rer1p Ret2p Cop1p Sec27p Sec21p Bet1p
   PAS_chr4_0743_M8_GNG_G4_mature_COPI_G1 [cytoplasm] -> PAS_chr4_0743_mature [endoplasmic reticulum]

4921. PAS_chr4_0743_M8_GNG_G4_mature_GLER3_final demand
   PAS_chr4_0743_mature [endoplasmic reticulum] -> PAS_chr4_0743_folding [endoplasmic reticulum membrane]

4922. DESAT18_10_no_2_fwd_complex_formation
   PAS_chr4_0743_folding [endoplasmic reticulum membrane] -> DESAT18_10_no_2_fwd_complex [cytoplasm]

4923. Importing PAS_chr4_0744 into m
   PAS_chr4_0744_peptide [cytoplasm] -> PAS_chr4_0744_peptide [mitochondrion]

4924. export PAS_chr4_0744 subunit from m
   PAS_chr4_0744_subunit [mitochondrion] -> PAS_chr4_0744_subunit [cytoplasm]

4925. PAS_chr4_0777_Post_translation_PSTA_sec_BIP_NEFS_complex
   19 H2O [cytoplasm] + 19 ATP [cytoplasm] + PAS_chr4_0777_translocate_3 [cytoplasm] -> 19 H+ [cytoplasm] + 19 Phosphate [cytoplasm] + 19 ADP [cytoplasm] + PAS_chr4_0777 [endoplasmic reticulum]

4926. PAS_chr4_0777_Signal peptidase
   H2O [cytoplasm] + PAS_chr4_0777_translocate_3 [cytoplasm] -> PAS_chr4_0777 [endoplasmic reticulum] + PAS_chr4_0777_sp [endoplasmic reticulum]

4927. PAS_chr4_0777_export sp to cytosol
   PAS_chr4_0777_sp [endoplasmic reticulum] -> PAS_chr4_0777_sp [cytoplasm]

4928. PAS chr4 0777 M9 ERADM sec Sbh1p Sss1p Ssh1p Cdc48p Ubx2p Ufd1p Npl4p complex
   8 Ubiquitin_for_Transfer [cytoplasm] + PAS_chr4_0777_M9_misf_G5 [endoplasmic reticulum] -> 8 Ubiquitin [cytoplasm] + PAS_chr4_0777_M9_misf_G6 [cytoplasm]

4929. PAS chr4 0777 M9 ERAD sec Dsk2p Rad23p Png1p Uba1p complex
   PAS_chr4_0777_M9_misf_G6 [cytoplasm] -> 4 N-Acetyl-D-glucosamine 1-phosphate [cytoplasm] + 14 D-Mannose [endoplasmic reticulum] + PAS_chr4_0777_misfolding [cytoplasm]

4930. PAS_chr4_0777_M8_COPII_common_ERGLA_Sec12p_Sar1p_Sec23p_Sec24p_Erv29p COPII formation
   PAS_chr4_0777_M8_COP_coated [endoplasmic reticulum] -> PAS_chr4_0777_M8_COP_coated [cytoplasm]

4931. PAS_chr4_0777_M8_COPII_common_ERGLA_Ypt1p_Uso1p_bug1p_Bet3p_Bet5p_Trs20p_Trs23p_Trs31p_Trs33p COPII fusion
   H2O [cytoplasm] + GTP [cytoplasm] + PAS_chr4_0777_M8_COP_coated [cytoplasm] -> H+ [cytoplasm] + Phosphate [cytoplasm] + GDP [cytoplasm] + PAS_chr4_0777_M8 [Golgi]

4932. PAS chr4 0777 M8 GNG G4 mature GLER COPI formation Arf1p Gea2p Rer1p Erd2p Cop1p Sec26p Sec27p Sec21p Ret2p Sec28p Ret3p
   2 H2O [cytoplasm] + 2 GTP [cytoplasm] + PAS_chr4_0777_M8_GNG_G4_mature [Golgi] -> 2 H+ [cytoplasm] + 2 Phosphate [cytoplasm] + 2 GDP [cytoplasm] + PAS_chr4_0777_M8_GNG_G4_mature_COPI_G1 [cytoplasm]

4933. PAS chr4 0777 M8 GNG G4 mature GLER COPI uncoating and fission Rer1p Ret2p Cop1p Sec27p Sec21p Bet1p
   PAS_chr4_0777_M8_GNG_G4_mature_COPI_G1 [cytoplasm] -> PAS_chr4_0777_mature [endoplasmic reticulum]

4934. PAS_chr4_0777_M8_GNG_G4_mature_GLER3_final demand
   PAS_chr4_0777_mature [endoplasmic reticulum] -> PAS_chr4_0777_folding [endoplasmic reticulum membrane]

4935. OPMT1_no_3_fwd_complex_formation
   PAS_chr4_0777_folding [endoplasmic reticulum membrane] -> OPMT1_no_3_fwd_complex [cytoplasm]

4936. OPMT2_no_3_fwd_complex_formation
   PAS_chr4_0777_folding [endoplasmic reticulum membrane] -> OPMT2_no_3_fwd_complex [cytoplasm]

4937. dolpmmer_no_2_fwd_complex_formation
   PAS_chr4_0777_folding [endoplasmic reticulum membrane] -> dolpmmer_no_2_fwd_complex [cytoplasm]

4938. OGLYCOS_no_3_fwd_complex_formation
   PAS_chr4_0777_folding [endoplasmic reticulum membrane] -> OGLYCOS_no_3_fwd_complex [cytoplasm]

4939. OGLYCOS_no_3_rvs_complex_formation
   PAS_chr4_0777_folding [endoplasmic reticulum membrane] -> OGLYCOS_no_3_rvs_complex [cytoplasm]

4940. PAS_chr4_0780_Post_translation_PSTA_sec_BIP_NEFS_complex
   7 H2O [cytoplasm] + 7 ATP [cytoplasm] + PAS_chr4_0780_translocate_3 [cytoplasm] -> 7 H+ [cytoplasm] + 7 Phosphate [cytoplasm] + 7 ADP [cytoplasm] + PAS_chr4_0780 [endoplasmic reticulum]

4941. PAS_chr4_0780_Signal peptidase
   H2O [cytoplasm] + PAS_chr4_0780_translocate_3 [cytoplasm] -> PAS_chr4_0780 [endoplasmic reticulum] + PAS_chr4_0780_sp [endoplasmic reticulum]

4942. PAS_chr4_0780_export sp to cytosol
   PAS_chr4_0780_sp [endoplasmic reticulum] -> PAS_chr4_0780_sp [cytoplasm]

4943. PAS_chr4_0780_ERADM_sec_Sbh1p_Sss1p_Ssh1p_Cdc48p_Ubx2p_Ufd1p_Npl4p_complex
   8 Ubiquitin_for_Transfer [cytoplasm] + PAS_chr4_0780_misf_G5 [endoplasmic reticulum] -> 8 Ubiquitin [cytoplasm] + PAS_chr4_0780_misf_G6 [cytoplasm]

4944. PAS_chr4_0780_COPII_common_ERGLA_Sec12p_Sar1p_Sec23p_Sec24p_Erv29p COPII formation
   PAS_chr4_0780_COP_coated [endoplasmic reticulum] -> PAS_chr4_0780_COP_coated [cytoplasm]

4945. PAS_chr4_0780_COPII_common_ERGLA_Ypt1p_Uso1p_bug1p_Bet3p_Bet5p_Trs20p_Trs23p_Trs31p_Trs33p COPII fusion
   H2O [cytoplasm] + GTP [cytoplasm] + PAS_chr4_0780_COP_coated [cytoplasm] -> H+ [cytoplasm] + Phosphate [cytoplasm] + GDP [cytoplasm] + PAS_chr4_0780 [Golgi]

4946. PAS chr4 0780 mature GLER COPI formation Arf1p Gea2p Rer1p Erd2p Cop1p Sec26p Sec27p Sec21p Ret2p Sec28p Ret3p
   2 H2O [cytoplasm] + 2 GTP [cytoplasm] + PAS_chr4_0780_mature [Golgi] -> 2 H+ [cytoplasm] + 2 Phosphate [cytoplasm] + 2 GDP [cytoplasm] + PAS_chr4_0780_mature_COPI_G1 [cytoplasm]

4947. PAS chr4 0780 mature GLER COPI uncoating and fission Rer1p Ret2p Cop1p Sec27p Sec21p Bet1p
   PAS_chr4_0780_mature_COPI_G1 [cytoplasm] -> PAS_chr4_0780_mature [endoplasmic reticulum]

4948. PAS_chr4_0780_mature_GLER3_final demand
   PAS_chr4_0780_mature [endoplasmic reticulum] -> PAS_chr4_0780_folding [endoplasmic reticulum membrane]

4949. EAR100ym_no_1_fwd_complex_formation
   PAS_chr4_0780_folding [endoplasmic reticulum membrane] -> EAR100ym_no_1_fwd_complex [cytoplasm]

4950. EAR100ym_no_1_rvs_complex_formation
   PAS_chr4_0780_folding [endoplasmic reticulum membrane] -> EAR100ym_no_1_rvs_complex [cytoplasm]

4951. EAR120ym_no_1_fwd_complex_formation
   PAS_chr4_0780_folding [endoplasmic reticulum membrane] -> EAR120ym_no_1_fwd_complex [cytoplasm]

4952. EAR120ym_no_1_rvs_complex_formation
   PAS_chr4_0780_folding [endoplasmic reticulum membrane] -> EAR120ym_no_1_rvs_complex [cytoplasm]

4953. EAR140ym_no_1_fwd_complex_formation
   PAS_chr4_0780_folding [endoplasmic reticulum membrane] -> EAR140ym_no_1_fwd_complex [cytoplasm]

4954. EAR140ym_no_1_rvs_complex_formation
   PAS_chr4_0780_folding [endoplasmic reticulum membrane] -> EAR140ym_no_1_rvs_complex [cytoplasm]

4955. EAR160ym_no_1_fwd_complex_formation
   PAS_chr4_0780_folding [endoplasmic reticulum membrane] -> EAR160ym_no_1_fwd_complex [cytoplasm]

4956. EAR160ym_no_1_rvs_complex_formation
   PAS_chr4_0780_folding [endoplasmic reticulum membrane] -> EAR160ym_no_1_rvs_complex [cytoplasm]

4957. EAR180xm_no_1_fwd_complex_formation
   PAS_chr4_0780_folding [endoplasmic reticulum membrane] -> EAR180xm_no_1_fwd_complex [cytoplasm]

4958. EAR180xm_no_1_rvs_complex_formation
   PAS_chr4_0780_folding [endoplasmic reticulum membrane] -> EAR180xm_no_1_rvs_complex [cytoplasm]

4959. EAR40ym_no_1_fwd_complex_formation
   PAS_chr4_0780_folding [endoplasmic reticulum membrane] -> EAR40ym_no_1_fwd_complex [cytoplasm]

4960. EAR40ym_no_1_rvs_complex_formation
   PAS_chr4_0780_folding [endoplasmic reticulum membrane] -> EAR40ym_no_1_rvs_complex [cytoplasm]

4961. EAR60ym_no_1_fwd_complex_formation
   PAS_chr4_0780_folding [endoplasmic reticulum membrane] -> EAR60ym_no_1_fwd_complex [cytoplasm]

4962. EAR60ym_no_1_rvs_complex_formation
   PAS_chr4_0780_folding [endoplasmic reticulum membrane] -> EAR60ym_no_1_rvs_complex [cytoplasm]

4963. EAR80ym_no_1_fwd_complex_formation
   PAS_chr4_0780_folding [endoplasmic reticulum membrane] -> EAR80ym_no_1_fwd_complex [cytoplasm]

4964. EAR80ym_no_1_rvs_complex_formation
   PAS_chr4_0780_folding [endoplasmic reticulum membrane] -> EAR80ym_no_1_rvs_complex [cytoplasm]

4965. FAE4_14_no_1_fwd_complex_formation
   PAS_chr4_0780_folding [endoplasmic reticulum membrane] -> FAE4_14_no_1_fwd_complex [cytoplasm]

4966. FAE4_16_no_1_fwd_complex_formation
   PAS_chr4_0780_folding [endoplasmic reticulum membrane] -> FAE4_16_no_1_fwd_complex [cytoplasm]

4967. FAE4_18_no_1_fwd_complex_formation
   PAS_chr4_0780_folding [endoplasmic reticulum membrane] -> FAE4_18_no_1_fwd_complex [cytoplasm]

4968. FAE4_20_no_1_fwd_complex_formation
   PAS_chr4_0780_folding [endoplasmic reticulum membrane] -> FAE4_20_no_1_fwd_complex [cytoplasm]

4969. FAE4_22_no_1_fwd_complex_formation
   PAS_chr4_0780_folding [endoplasmic reticulum membrane] -> FAE4_22_no_1_fwd_complex [cytoplasm]

4970. FAE4_24_no_1_fwd_complex_formation
   PAS_chr4_0780_folding [endoplasmic reticulum membrane] -> FAE4_24_no_1_fwd_complex [cytoplasm]

4971. FAE4_26_no_1_fwd_complex_formation
   PAS_chr4_0780_folding [endoplasmic reticulum membrane] -> FAE4_26_no_1_fwd_complex [cytoplasm]

4972. PAS_chr4_0784_Post_translation_PSTA_sec_BIP_NEFS_complex
   8 H2O [cytoplasm] + 8 ATP [cytoplasm] + PAS_chr4_0784_translocate_3 [cytoplasm] -> 8 H+ [cytoplasm] + 8 Phosphate [cytoplasm] + 8 ADP [cytoplasm] + PAS_chr4_0784 [endoplasmic reticulum]

4973. PAS_chr4_0784_Signal peptidase
   H2O [cytoplasm] + PAS_chr4_0784_translocate_3 [cytoplasm] -> PAS_chr4_0784 [endoplasmic reticulum] + PAS_chr4_0784_sp [endoplasmic reticulum]

4974. PAS_chr4_0784_export sp to cytosol
   PAS_chr4_0784_sp [endoplasmic reticulum] -> PAS_chr4_0784_sp [cytoplasm]

4975. PAS chr4 0784 M9 ERADM sec Sbh1p Sss1p Ssh1p Cdc48p Ubx2p Ufd1p Npl4p complex
   8 Ubiquitin_for_Transfer [cytoplasm] + PAS_chr4_0784_M9_misf_G5 [endoplasmic reticulum] -> 8 Ubiquitin [cytoplasm] + PAS_chr4_0784_M9_misf_G6 [cytoplasm]

4976. PAS chr4 0784 M9 ERAD sec Dsk2p Rad23p Png1p Uba1p complex
   PAS_chr4_0784_M9_misf_G6 [cytoplasm] -> 2 N-Acetyl-D-glucosamine 1-phosphate [cytoplasm] + 7 D-Mannose [endoplasmic reticulum] + PAS_chr4_0784_misfolding [cytoplasm]

4977. PAS_chr4_0784_M8_COPII_common_ERGLA_Sec12p_Sar1p_Sec23p_Sec24p_Erv29p COPII formation
   PAS_chr4_0784_M8_COP_coated [endoplasmic reticulum] -> PAS_chr4_0784_M8_COP_coated [cytoplasm]

4978. PAS_chr4_0784_M8_COPII_common_ERGLA_Ypt1p_Uso1p_bug1p_Bet3p_Bet5p_Trs20p_Trs23p_Trs31p_Trs33p COPII fusion
   H2O [cytoplasm] + GTP [cytoplasm] + PAS_chr4_0784_M8_COP_coated [cytoplasm] -> H+ [cytoplasm] + Phosphate [cytoplasm] + GDP [cytoplasm] + PAS_chr4_0784_M8 [Golgi]

4979. PAS chr4 0784 M8 GNG G4 mature GLER COPI formation Arf1p Gea2p Rer1p Erd2p Cop1p Sec26p Sec27p Sec21p Ret2p Sec28p Ret3p
   2 H2O [cytoplasm] + 2 GTP [cytoplasm] + PAS_chr4_0784_M8_GNG_G4_mature [Golgi] -> 2 H+ [cytoplasm] + 2 Phosphate [cytoplasm] + 2 GDP [cytoplasm] + PAS_chr4_0784_M8_GNG_G4_mature_COPI_G1 [cytoplasm]

4980. PAS chr4 0784 M8 GNG G4 mature GLER COPI uncoating and fission Rer1p Ret2p Cop1p Sec27p Sec21p Bet1p
   PAS_chr4_0784_M8_GNG_G4_mature_COPI_G1 [cytoplasm] -> PAS_chr4_0784_mature [endoplasmic reticulum]

4981. PAS_chr4_0784_M8_GNG_G4_mature_GLER3_final demand
   PAS_chr4_0784_mature [endoplasmic reticulum] -> PAS_chr4_0784_folding [endoplasmic reticulum membrane]

4982. GLYCt_no_3_fwd_complex_formation
   PAS_chr4_0784_folding [endoplasmic reticulum membrane] -> GLYCt_no_3_fwd_complex [cytoplasm]

4983. GLYCt_no_3_rvs_complex_formation
   PAS_chr4_0784_folding [endoplasmic reticulum membrane] -> GLYCt_no_3_rvs_complex [cytoplasm]

4984. Importing PAS_chr4_0788 into m
   PAS_chr4_0788_peptide [cytoplasm] -> PAS_chr4_0788_peptide [mitochondrion]

4985. export PAS_chr4_0788 subunit from m
   PAS_chr4_0788_subunit [mitochondrion] -> PAS_chr4_0788_subunit [cytoplasm]

4986. Importing PAS_chr4_0795 into m
   PAS_chr4_0795_peptide [cytoplasm] -> PAS_chr4_0795_peptide [mitochondrion]

4987. export PAS_chr4_0795 subunit from m
   PAS_chr4_0795_subunit [mitochondrion] -> PAS_chr4_0795_subunit [cytoplasm]

4988. PAS_chr4_0806 Signal peptidase
   H2O [cytoplasm] + PAS_chr4_0806_translocate_3 [cytoplasm] -> PAS_chr4_0806 [endoplasmic reticulum] + PAS_chr4_0806_sp [endoplasmic reticulum]

4989. PAS_chr4_0806_export sp to cytosol
   PAS_chr4_0806_sp [endoplasmic reticulum] -> PAS_chr4_0806_sp [cytoplasm]

4990. PAS_chr4_0806_M9_Survaliancecplx formation of misfoled protein_Yos9p_Hrd1p_Hrd3p
   8 Ubiquitin_for_Transfer [cytoplasm] + PAS_chr4_0806_M9_misf_G5 [endoplasmic reticulum] -> 8 Ubiquitin [cytoplasm] + PAS_chr4_0806_M9_misf_G6 [cytoplasm]

4991. PAS chr4 0806 M9 ERAD sec Dsk2p Rad23p Png1p Uba1p complex
   PAS_chr4_0806_M9_misf_G6 [cytoplasm] -> 4 N-Acetyl-D-glucosamine 1-phosphate [cytoplasm] + 14 D-Mannose [endoplasmic reticulum] + PAS_chr4_0806_misfolding [cytoplasm]

4992. PAS_chr4_0806_M8_COPII_common_ERGLA_Sec12p_Sar1p_Sec23p_Sec24p_Erv29p COPII formation
   PAS_chr4_0806_M8_COP_coated [endoplasmic reticulum] -> PAS_chr4_0806_M8_COP_coated [cytoplasm]

4993. PAS_chr4_0806_M8_COPII_common_ERGLA_Ypt1p_Uso1p_Bet3p_Bet5p_Trs20p_Trs23p_Trs31p_Trs33p COPII fusion
   H2O [cytoplasm] + GTP [cytoplasm] + PAS_chr4_0806_M8_COP_coated [cytoplasm] -> H+ [cytoplasm] + Phosphate [cytoplasm] + GDP [cytoplasm] + PAS_chr4_0806_M8 [Golgi]

4994. PAS chr4 0806 M8 GNG G4 mature GLER COPI formation Arf1p Gea2p Rer1p Erd2p Cop1p Sec26p Sec27p Sec21p Ret2p Sec28p Ret3p
   2 H2O [cytoplasm] + 2 GTP [cytoplasm] + PAS_chr4_0806_M8_GNG_G4_mature [Golgi] -> 2 H+ [cytoplasm] + 2 Phosphate [cytoplasm] + 2 GDP [cytoplasm] + PAS_chr4_0806_M8_GNG_G4_mature_COPI_G1 [cytoplasm]

4995. PAS chr4 0806 M8 GNG G4 mature GLER COPI uncoating and fission Rer1p Ret2p Cop1p Sec27p Sec21p Bet1p
   PAS_chr4_0806_M8_GNG_G4_mature_COPI_G1 [cytoplasm] -> PAS_chr4_0806_mature [endoplasmic reticulum]

4996. PAS_chr4_0806_M8_GNG_G4_mature_GLER3_final demand
   PAS_chr4_0806_mature [endoplasmic reticulum] -> PAS_chr4_0806_folding [endoplasmic reticulum membrane]

4997. NFTYROX_no_1_fwd_complex_formation
   PAS_chr4_0806_folding [endoplasmic reticulum membrane] -> NFTYROX_no_1_fwd_complex [cytoplasm]

4998. C22STDS_no_1_fwd_complex_formation
   PAS_chr4_0806_folding [endoplasmic reticulum membrane] -> C22STDS_no_1_fwd_complex [cytoplasm]

4999. LNS14DM_no_3_fwd_complex_formation
   PAS_chr4_0806_folding [endoplasmic reticulum membrane] -> LNS14DM_no_3_fwd_complex [cytoplasm]

5000. SQLEr_no_1_fwd_complex_formation
   PAS_chr4_0806_folding [endoplasmic reticulum membrane] -> SQLEr_no_1_fwd_complex [cytoplasm]

Subsystem: Transport